Glycine, serine and threonine metabolism in Limosilactobacillus pontis DSM 8475
Subsystem of Lactobacillus pontis DSM 8475 (Tjmoutinho/Lactobacillus), a genome-scale metabolic model of Limosilactobacillus pontis DSM 8475. It holds 14 reactions and 19 genes.
The model file names no subsystems; reactions are grouped by the subsystem or pathway that their identifiers have in BiGG, VMH, KEGG or MetaCyc, so a group may be only a fragment of its pathway.

1. ATP:L-aspartate 4-phosphotransferase, EC 2.7.2.4
   ATP + L-Aspartate <=> ADP + 4-Phospho-L-aspartate  (cytosol)
   Genes: 1423794_._3_._peg_._764

2. L-Aspartate-4-semialdehyde:NADP+ oxidoreductase (phosphorylating), EC 1.2.1.11
   NADPH + H+ + 4-Phospho-L-aspartate => NADP + Phosphate + L-Aspartate4-semialdehyde  (cytosol)
   Genes: 1423794_._3_._peg_._770 or 1423794_._3_._peg_._770

3. ATP:(R)-glycerate 3-phosphotransferase, EC 2.7.1.31
   ATP + Glycerate <=> ADP + H+ + 3-Phosphoglycerate  (cytosol)
   Genes: 1423794_._3_._peg_._856

4. 3-Phospho-D-glycerate:NAD+ 2-oxidoreductase, EC 1.1.1.95
   NAD + 3-Phosphoglycerate <=> NADH + H+ + 3-Phosphonooxypyruvate  (cytosol)
   Genes: 1423794_._3_._peg_._560 or 1423794_._3_._peg_._630

5. D-Glycerate:NADP+ 2-oxidoreductase, EC 1.1.1.79, 1.1.1.81
   NADP + Glycerate <=> NADPH + H+ + Hydroxypyruvate  (cytosol)
   Genes: 1423794_._3_._peg_._712 or 1423794_._3_._peg_._712

6. D-Glycerate:NAD+ 2-oxidoreductase, EC 1.1.1.26, 1.1.1.29, 1.1.1.81
   NAD + Glycerate <=> NADH + H+ + Hydroxypyruvate  (cytosol)
   Genes: 1423794_._3_._peg_._712 or 1423794_._3_._peg_._712 or 1423794_._3_._peg_._712

7. L-Arginine:glycine amidinotransferase, EC 2.1.4.1
   Glycine + L-Arginine <=> Ornithine + Glycocyamine  (cytosol)
   Genes: 1423794_._3_._peg_._1062

8. rxn12191, EC 1.1.1.-, 1.1.1.1
   NADP + Choline <=> NADPH + H+ + Betaine aldehyde  (cytosol)
   Genes: 1423794_._3_._peg_._1097 or 1423794_._3_._peg_._304 or 1423794_._3_._peg_._311 or 1423794_._3_._peg_._45 or 1423794_._3_._peg_._46 or 1423794_._3_._peg_._538 or 1423794_._3_._peg_._589

9. choline dehydrogenase, EC 1.1.1.1
   NAD + Choline <=> NADH + H+ + Betaine aldehyde  (cytosol)
   Genes: 1423794_._3_._peg_._1097 or 1423794_._3_._peg_._304 or 1423794_._3_._peg_._311 or 1423794_._3_._peg_._45 or 1423794_._3_._peg_._46 or 1423794_._3_._peg_._538 or 1423794_._3_._peg_._589

10. L-serine hydro-lyase (adding hydrogen sulfide, L-cysteine-forming), EC 4.2.1.22
   L-Serine + H+ + H2S <=> H2O + L-Cysteine  (cytosol)
   Genes: 1423794_._3_._peg_._1114 or 1423794_._3_._peg_._1115

11. S-aminomethyldihydrolipoylprotein:(6S)-tetrahydrofolate aminomethyltransferase (ammonia-forming), EC 2.1.2.10
   Tetrahydrofolate + S-Aminomethyldihydrolipoylprotein => NH3 + 5-10-Methylenetetrahydrofolate + Dihydrolipolprotein  (cytosol)
   Genes: 1423794_._3_._peg_._1469

12. L-cystathionine cysteine-lyase (deaminating; 2-oxobutanoate-forming), EC 4.4.1.1
   H2O + Cystathionine => NH3 + L-Cysteine + 2-Oxobutyrate  (cytosol)
   Genes: 1423794_._3_._peg_._1113

13. L-serine hydro-lyase [adding 1-C-(indol-3-yl)glycerol 3-phosphate; L-tryptophan and glyceraldehyde-3-phosphate-forming], EC 4.2.1.20
   L-Serine + Indoleglycerol phosphate => H2O + L-Tryptophan + Glyceraldehyde3-phosphate  (cytosol)
   Genes: 1423794_._3_._peg_._960

14. L-threonine acetaldehyde-lyase (glycine-forming), EC 4.1.2.5
   Glycine + Acetaldehyde => L-Threonine  (cytosol)